One subsystem of AGORA2 Bacteroides fragilis NCTC 9343, a genome-scale metabolic model of Bacteroides fragilis NCTC 9343, version 2.01: 115 reactions and 16 genes.

1. 1-tetradecanoyl-sn-glycerol 3-phosphate O-acyltransferase (n-C12:0), EC 2.3.1.51
   1-acyl-sn-glycerol 3-phosphate(2-) + Dodecanoyl-ACP (n-C12:0ACP) => acyl carrier protein + 1,2-didodecanoyl-sn-glycerol 3-phosphate  (cytosol)
   Genes: 6666666.58860.peg.3095 or 6666666.58860.peg.3546

2. 2-methylbutanoyl-CoA[acyl-carrier-protein] transferase, EC 2.3.1.180
   2-methylbutanoyl-CoA(4-) + acyl carrier protein <=> 2-methylbutanoyl-ACP,2-methylbutyryl-ACP + Coenzyme A  (cytosol)
   Genes: 6666666.58860.peg.2409

3. 14-methyl-hexa-decanoyl-ACP[acyl-carrier-protein] transferase, EC 2.3.1.180
   14-methyl-hexa-decanoyl-ACP + Coenzyme A <=> acyl carrier protein + fa12coa,Anteiso-C17:0 CoA Anteisoheptadecanoyl-CoA  (cytosol)
   Genes: 6666666.58860.peg.2409

4. 12-methyl-tetra-decanoyl-ACP[acyl-carrier-protein] transferase, EC 2.3.1.180
   12-methyl-tetra-decanoyl-ACP + Coenzyme A <=> acyl carrier protein + fa4coa,Anteiso-C15:0 CoA Anteisopentadecanoyl-CoA  (cytosol)
   Genes: 6666666.58860.peg.2409

5. 2-methylpropionyl-CoA[acyl-carrier-protein] transferase, EC 2.3.1.180
   acyl carrier protein + isobutyryl-CoA(4-) <=> 2-methylpropionyl-ACP,isobutyryl-ACP + Coenzyme A  (cytosol)
   Genes: 6666666.58860.peg.2409

6. 14-methyl-pentadecanoyl-ACP[acyl-carrier-protein] transferase, EC 2.3.1.180
   14-methyl-pentadecanoyl-ACP + Coenzyme A <=> acyl carrier protein + fa6coa,Iso-C16:0 CoA Isohexadecanoyl-CoA  (cytosol)
   Genes: 6666666.58860.peg.2409

7. 15-methyl-hexa-decanoyl-ACP[acyl-carrier-protein] transferase, EC 2.3.1.180
   15-methyl-hexa-decanoyl-ACP + Coenzyme A <=> acyl carrier protein + fa11coa, Iso-C17:0 CoA Isoheptadecanoyl-CoA  (cytosol)
   Genes: 6666666.58860.peg.2409

8. 13-methyl-tetra-decanoyl-ACP[acyl-carrier-protein] transferase, EC 2.3.1.180
   13-methyl-tetra-decanoyl-ACP + Coenzyme A <=> acyl carrier protein + fa3coa,Iso-C15:0 CoA Isopentadecanoyl-CoA  (cytosol)
   Genes: 6666666.58860.peg.2409

9. 12-methyl-tridecanoyl-ACP[acyl-carrier-protein] transferase, EC 2.3.1.180
   12-methyl-tridecanoyl-ACP + Coenzyme A <=> acyl carrier protein + fa1coa,Iso-C14:0 CoA Isotetradecanoyl-CoA  (cytosol)
   Genes: 6666666.58860.peg.2409

10. 3-methylbutanoyl-CoA[acyl-carrier-protein] transferase, EC 2.3.1.180
   acyl carrier protein + Isovaleryl-CoA <=> 3-methylbutanoyl-ACP,isovaleryl-ACP + Coenzyme A  (cytosol)
   Genes: 6666666.58860.peg.2409

11. hexadecanoyl-ACP[acyl-carrier-protein] transferase, EC 2.3.1.180
   Coenzyme A + Palmitoyl-ACP (n-C16:0ACP) <=> acyl carrier protein + Palmitoyl-CoA (n-C16:0CoA)  (cytosol)
   Genes: 6666666.58860.peg.2409

12. stearyl-ACP[acyl-carrier-protein] transferase, EC 2.3.1.180
   Coenzyme A + Octadecanoyl-ACP (n-C18:0ACP) <=> acyl carrier protein + Stearoyl-CoA (n-C18:0CoA)  (cytosol)
   Genes: 6666666.58860.peg.2409

13. tetradecanoyl-ACP[acyl-carrier-protein] transferase, EC 2.3.1.180
   Coenzyme A + Myristoyl-ACP (n-C14:0ACP) <=> acyl carrier protein + Tetradecanoyl-CoA (n-C14:0CoA)  (cytosol)
   Genes: 6666666.58860.peg.2409

14. myristoyl-1-acylglycerol-3-phosphate O-acyltransferase, EC 2.3.1.51
   1-tetradecanoyl-sn-glycerol 3-phosphate + Tetradecanoyl-CoA (n-C14:0CoA) => Coenzyme A + 1,2-ditetradecanoyl-sn-glycerol 3-phosphate  (cytosol)
   Genes: 6666666.58860.peg.3095 or 6666666.58860.peg.3546

15. CDP-diacylglycerol synthetase (n-C14:0), EC 2.7.7.41
   CTP + proton + 1,2-ditetradecanoyl-sn-glycerol 3-phosphate => CDP-1,2-ditetradecanoylglycerol + Diphosphate  (cytosol)
   Genes: 6666666.58860.peg.706 or 6666666.58860.peg.3547

16. Phosphatidylglycerol synthase (n-C14:0), EC 2.7.8.5
   CDP-1,2-ditetradecanoylglycerol + Glycerol 3-phosphate => CMP + proton + Phosphatidylglycerophosphate (ditetradecanoyl, n-C14:0)  (cytosol)
   Genes: 6666666.58860.peg.3548

17. Phosphatidylserine syntase (n-C14:0), EC 2.7.8.8
   CDP-1,2-ditetradecanoylglycerol + L-serine => CMP + proton + phosphatidylserine (ditetradecanoyl, n-C14:0)  (cytosol)
   Genes: 6666666.58860.peg.643

18. Phosphatidylserine decarboxylase (n-C14:0), EC 4.1.1.65
   proton + phosphatidylserine (ditetradecanoyl, n-C14:0) => Carbon dioxide + phosphatidylethanolamine (ditetradecanoyl, n-C14:0)  (cytosol)
   Genes: 6666666.58860.peg.644

19. stearoyl-1-acylglycerol-3-phosphate O-acyltransferase, EC 2.3.1.51
   1-octadecanoyl-sn-glycerol 3-phosphate + Stearoyl-CoA (n-C18:0CoA) => Coenzyme A + 1,2-dioctadecanoyl-sn-glycerol 3-phosphate  (cytosol)
   Genes: 6666666.58860.peg.3095 or 6666666.58860.peg.3546

20. CDP-diacylglycerol synthetase (n-C18:0), EC 2.7.7.41
   CTP + proton + 1,2-dioctadecanoyl-sn-glycerol 3-phosphate => CDP-1,2-dioctadecanoylglycerol + Diphosphate  (cytosol)
   Genes: 6666666.58860.peg.706 or 6666666.58860.peg.3547

21. Phosphatidylglycerol synthase (n-C18:0), EC 2.7.8.5
   CDP-1,2-dioctadecanoylglycerol + Glycerol 3-phosphate => CMP + proton + Phosphatidylglycerophosphate (dioctadecanoyl, n-C18:0)  (cytosol)
   Genes: 6666666.58860.peg.3548

22. phosphatidylglycerol phosphate phosphatase (n-C18:0), EC 3.1.3.27
   Water + Phosphatidylglycerophosphate (dioctadecanoyl, n-C18:0) => Phosphatidylglycerol (dioctadecanoyl, n-C18:0) + hydrogenphosphate  (cytosol)

23. stearoyl-cardiolipin synthase, EC 2.7.8.-
   2 Phosphatidylglycerol (dioctadecanoyl, n-C18:0) <=> cardiolipin (tetraoctadecanoyl, n-C18:0) + Glycerol  (cytosol)
   Genes: 6666666.58860.peg.3692 or 6666666.58860.peg.679

24. myristoyl-cardiolipin synthase, EC 2.7.8.-
   2 Phosphatidylglycerol (ditetradecanoyl, n-C14:0) <=> cardiolipin (tetratetradecanoyl, n-C14:0) + Glycerol  (cytosol)
   Genes: 6666666.58860.peg.3692 or 6666666.58860.peg.679

25. palmitoyl-cardiolipin synthase, EC 2.7.8.-
   2 Phosphatidylglycerol (dihexadecanoyl, n-C16:0) <=> cardiolipin (tetrahexadecanoyl, n-C16:0) + Glycerol  (cytosol)
   Genes: 6666666.58860.peg.3692 or 6666666.58860.peg.679

26. anteisopentadecanoyl-cardiolipin synthase, EC 2.7.8.-
   2 Phosphatidylglycerol (12-methyl-tetradecanoyl, anteiso-C15) <=> cardiolipin (12-methyl-tetradecanoyl, anteiso-C15) + Glycerol  (cytosol)
   Genes: 6666666.58860.peg.3692 or 6666666.58860.peg.679

27. anteisoheptadecanoyl-cardiolipin synthase, EC 2.7.8.-
   2 Phosphatidylglycerol (14-methyl-hexadecanoyl, anteiso-C17) <=> cardiolipin (14-methyl-hexadecanoyl, anteiso-C17) + Glycerol  (cytosol)
   Genes: 6666666.58860.peg.3692 or 6666666.58860.peg.679

28. isotetradecanoyl-cardiolipin synthase, EC 2.7.8.-
   2 Phosphatidylglycerol (12-methyltridecanoyl, iso-C14) <=> cardiolipin (12-methyl-tridecanoyl, iso-C14) + Glycerol  (cytosol)
   Genes: 6666666.58860.peg.3692 or 6666666.58860.peg.679

29. isopentadecanoyl-cardiolipin synthase, EC 2.7.8.-
   2 Phosphatidylglycerol (13-methyltetradecanoyl, iso-C15) <=> cardiolipin (13-methyl-tetradecanoyl, iso-C15) + Glycerol  (cytosol)
   Genes: 6666666.58860.peg.3692 or 6666666.58860.peg.679

30. isohexadecanoyl-cardiolipin synthase, EC 2.7.8.-
   2 Phosphatidylglycerol (14-methylpentadecanoyl, iso-C16) <=> cardiolipin (14-methyl-pentadecanoyl, iso-C16) + Glycerol  (cytosol)
   Genes: 6666666.58860.peg.3692 or 6666666.58860.peg.679

31. isoheptadecanoyl-cardiolipin synthase, EC 2.7.8.-
   2 Phosphatidylglycerol (15-methyl-hexadecanoyl, iso-C17) <=> cardiolipin (15-methyl-hexadecanoyl, iso-C17) + Glycerol  (cytosol)
   Genes: 6666666.58860.peg.3692 or 6666666.58860.peg.679

32. Glycerol Kinase, EC 2.7.1.30
   ATP + Glycerol => ADP + Glycerol 3-phosphate + proton  (cytosol)

33. anteisoheptadecanoyl-glycerol-3-phosphate O-acyltransferase, EC 2.3.1.15
   fa12coa,Anteiso-C17:0 CoA Anteisoheptadecanoyl-CoA + Glycerol 3-phosphate => 1-anteisoheptadecanoyl-sn-glycerol 3-phosphate (14-methyl-hexadecanoyl, anteiso-C17) + Coenzyme A  (cytosol)

34. anteisoheptadecanoyl-1-acylglycerol-3-phosphate O-acyltransferase, EC 2.3.1.51
   1-anteisoheptadecanoyl-sn-glycerol 3-phosphate (14-methyl-hexadecanoyl, anteiso-C17) + fa12coa,Anteiso-C17:0 CoA Anteisoheptadecanoyl-CoA => Coenzyme A + 1,2-dianteisoheptadecanoyl-sn-glycerol 3-phosphate (14-methyl-hexadecanoyl, anteiso-C17)  (cytosol)
   Genes: 6666666.58860.peg.3095 or 6666666.58860.peg.3546

35. anteisoheptadecanoyl-phosphatidate cytidylyltransferase, EC 2.7.7.41
   CTP + proton + 1,2-dianteisoheptadecanoyl-sn-glycerol 3-phosphate (14-methyl-hexadecanoyl, anteiso-C17) => CDP-1,2-dianteisoheptadecanoylglycerol (14-methyl-hexadecanoyl, anteiso-C17) + Diphosphate  (cytosol)
   Genes: 6666666.58860.peg.706 or 6666666.58860.peg.3547

36. anteisoheptadecanoyl-CDPdiacylglycerolsn-glycerol-3-phosphate 3-phosphatidyltransferase, EC 2.7.8.5
   CDP-1,2-dianteisoheptadecanoylglycerol (14-methyl-hexadecanoyl, anteiso-C17) + Glycerol 3-phosphate => CMP + proton + Phosphatidylglycerophosphate (14-methyl-hexadecanoyl, anteiso-C17)  (cytosol)
   Genes: 6666666.58860.peg.3548

37. anteisoheptadecanoyl-Phosphatidylglycerophosphate phosphohydrolase, EC 3.1.3.27
   Water + Phosphatidylglycerophosphate (14-methyl-hexadecanoyl, anteiso-C17) => Phosphatidylglycerol (14-methyl-hexadecanoyl, anteiso-C17) + hydrogenphosphate  (cytosol)

38. anteisoheptadecanoyl-CDPdiacylglycerol-serine O-phosphatidyltransferase, EC 2.7.8.8
   CDP-1,2-dianteisoheptadecanoylglycerol (14-methyl-hexadecanoyl, anteiso-C17) + L-serine => CMP + proton + Phosphatidylserine (14-methyl-hexadecanoyl, anteiso-C17)  (cytosol)
   Genes: 6666666.58860.peg.643

39. anteisoheptadecanoyl-phosphatidylserine decarboxylase, EC 4.1.1.65
   proton + Phosphatidylserine (14-methyl-hexadecanoyl, anteiso-C17) => Carbon dioxide + Phosphatidylethanolamine (14-methyl-hexadecanoyl, anteiso-C17)  (cytosol)
   Genes: 6666666.58860.peg.644

40. isoheptadecanoyl-glycerol-3-phosphate O-acyltransferase, EC 2.3.1.15
   Glycerol 3-phosphate + fa11coa, Iso-C17:0 CoA Isoheptadecanoyl-CoA => 1-isoheptadecanoyl-sn-glycerol 3-phosphate (15-methyl-hexadecanoyl, iso-C17) + Coenzyme A  (cytosol)

41. isoheptadecanoyl-1-acylglycerol-3-phosphate O-acyltransferase, EC 2.3.1.51
   1-isoheptadecanoyl-sn-glycerol 3-phosphate (15-methyl-hexadecanoyl, iso-C17) + fa11coa, Iso-C17:0 CoA Isoheptadecanoyl-CoA => Coenzyme A + 1,2-diisoheptadecanoyl-sn-glycerol 3-phosphate (15-methyl-hexadecanoyl, iso-C17)  (cytosol)
   Genes: 6666666.58860.peg.3095 or 6666666.58860.peg.3546

42. isoheptadecanoyl-phosphatidate cytidylyltransferase, EC 2.7.7.41
   CTP + proton + 1,2-diisoheptadecanoyl-sn-glycerol 3-phosphate (15-methyl-hexadecanoyl, iso-C17) => CDP-1,2-diisoheptadecanoylglycerol (15-methyl-hexadecanoyl, iso-C17) + Diphosphate  (cytosol)
   Genes: 6666666.58860.peg.706 or 6666666.58860.peg.3547

43. isoheptadecanoyl-CDPdiacylglycerolsn-glycerol-3-phosphate 3-phosphatidyltransferase, EC 2.7.8.5
   CDP-1,2-diisoheptadecanoylglycerol (15-methyl-hexadecanoyl, iso-C17) + Glycerol 3-phosphate => CMP + proton + Phosphatidylglycerophosphate (15-methyl-hexadecanoyl, iso-C17)  (cytosol)
   Genes: 6666666.58860.peg.3548

44. isoheptadecanoyl-Phosphatidylglycerophosphate phosphohydrolase, EC 3.1.3.27
   Water + Phosphatidylglycerophosphate (15-methyl-hexadecanoyl, iso-C17) => Phosphatidylglycerol (15-methyl-hexadecanoyl, iso-C17) + hydrogenphosphate  (cytosol)

45. isoheptadecanoyl-CDPdiacylglycerol-serine O-phosphatidyltransferase, EC 2.7.8.8
   CDP-1,2-diisoheptadecanoylglycerol (15-methyl-hexadecanoyl, iso-C17) + L-serine => CMP + proton + Phosphatidylserine (15-methyl-hexadecanoyl, iso-C17)  (cytosol)
   Genes: 6666666.58860.peg.643

46. isoheptadecanoyl-phosphatidylserine decarboxylase, EC 4.1.1.65
   proton + Phosphatidylserine (15-methyl-hexadecanoyl, iso-C17) => Carbon dioxide + Phosphatidylethanolamine (15-methyl-hexadecanoyl, iso-C17)  (cytosol)
   Genes: 6666666.58860.peg.644

47. Glycerol-3-Phosphate Dehydrogenase (NAD), EC 1.1.1.94
   Glycerol 3-phosphate + Nicotinamide adenine dinucleotide <=> Dihydroxyacetone phosphate + proton + Nicotinamide adenine dinucleotide - reduced  (cytosol)
   Genes: 6666666.58860.peg.3773

48. Alkaline Phosphatase, EC 3.1.3.1
   Dihydroxyacetone phosphate + Water => glycerone + hydrogenphosphate  (cytosol)
   Genes: 6666666.58860.peg.997 or 6666666.58860.peg.427

49. glycerol-3-phosphate dehydrogenase (NADP), EC 1.1.1.94
   Glycerol 3-phosphate + Nicotinamide adenine dinucleotide phosphate => Dihydroxyacetone phosphate + proton + Nicotinamide adenine dinucleotide phosphate - reduced  (cytosol)
   Genes: 6666666.58860.peg.3773

50. Phosphatidylglycerol synthase (n-C12:0), EC 2.7.8.5
   CDP-1,2-didodecanoylglycerol + Glycerol 3-phosphate => CMP + proton + Phosphatidylglycerophosphate (didodecanoyl, n-C12:0)  (cytosol)
   Genes: 6666666.58860.peg.3548

51. Phosphatidylglycerol synthase (n-C14:1), EC 2.7.8.5
   CDP-1,2-ditetradec-7-enoylglycerol + Glycerol 3-phosphate => CMP + proton + Phosphatidylglycerophosphate (ditetradec-7-enoyl, n-C14:1)  (cytosol)
   Genes: 6666666.58860.peg.3548

52. Phosphatidylglycerol synthase (n-C16:0), EC 2.7.8.5
   CDP-1,2-dihexadecanoylglycerol + Glycerol 3-phosphate => CMP + proton + Phosphatidylglycerophosphate (dihexadecanoyl, n-C16:0)  (cytosol)
   Genes: 6666666.58860.peg.3548

53. Phosphatidylglycerol synthase (n-C16:1), EC 2.7.8.5
   CDP-1,2-dihexadec-9-enoylglycerol + Glycerol 3-phosphate => CMP + proton + Phosphatidylglycerophosphate (dihexadec-9-enoyl, n-C16:1)  (cytosol)
   Genes: 6666666.58860.peg.3548

54. Phosphatidylglycerol synthase (n-C18:1), EC 2.7.8.5
   CDP-1,2-dioctadec-11-enoylglycerol + Glycerol 3-phosphate => CMP + proton + Phosphatidylglycerophosphate (dioctadec-11-enoyl, n-C18:1)  (cytosol)
   Genes: 6666666.58860.peg.3548

55. anteisopentadecanoyl-CDPdiacylglycerolsn-glycerol-3-phosphate 3-phosphatidyltransferase, EC 2.7.8.5
   CDP-1,2-dianteisopentadecanoylglycerol (12-methyl-tetradecanoyl, anteiso-C15) + Glycerol 3-phosphate => CMP + proton + Phosphatidylglycerophosphate (12-methyl-tetradecanoyl, anteiso-C15)  (cytosol)
   Genes: 6666666.58860.peg.3548

56. isotetradecanoyl-CDPdiacylglycerolsn-glycerol-3-phosphate 3-phosphatidyltransferase, EC 2.7.8.5
   CDP-1,2-diisotetradecanoylglycerol (12-methyl-tridecanoyl, iso-C14) + Glycerol 3-phosphate => CMP + proton + Phosphatidylglycerophosphate (12-methyltridecanoyl, iso-C14)  (cytosol)
   Genes: 6666666.58860.peg.3548

57. isopentadecanoyl-CDPdiacylglycerolsn-glycerol-3-phosphate 3-phosphatidyltransferase, EC 2.7.8.5
   CDP-1,2-diisopentadecanoylglycerol (13-methyl-tetradecanoyl, iso-C15) + Glycerol 3-phosphate => CMP + proton + Phosphatidylglycerophosphate (13-methyltetradecanoyl, iso-C15)  (cytosol)
   Genes: 6666666.58860.peg.3548

58. isohexadecanoyl-CDPdiacylglycerolsn-glycerol-3-phosphate 3-phosphatidyltransferase, EC 2.7.8.5
   CDP-1,2-diisohexadecanoylglycerol (14-methyl-pentadecanoyl, iso-C16) + Glycerol 3-phosphate => CMP + proton + Phosphatidylglycerophosphate (14-methylpentadecanoyl, iso-C16)  (cytosol)
   Genes: 6666666.58860.peg.3548

59. Phosphatidylserine syntase (n-C18:0), EC 2.7.8.8
   CDP-1,2-dioctadecanoylglycerol + L-serine => CMP + proton + phosphatidylserine (dioctadecanoyl, n-C18:0)  (cytosol)
   Genes: 6666666.58860.peg.643

60. Phosphatidylserine decarboxylase (n-C18:0), EC 4.1.1.65
   proton + phosphatidylserine (dioctadecanoyl, n-C18:0) => Carbon dioxide + phosphatidylethanolamine (dioctadecanoyl, n-C18:0)  (cytosol)
   Genes: 6666666.58860.peg.644

61. palmitoyl-1-acylglycerol-3-phosphate O-acyltransferase, EC 2.3.1.51
   1-hexadecanoyl-sn-glycerol 3-phosphate + Palmitoyl-CoA (n-C16:0CoA) => Coenzyme A + 1,2-dihexadecanoyl-sn-glycerol 3-phosphate  (cytosol)
   Genes: 6666666.58860.peg.3095 or 6666666.58860.peg.3546

62. CDP-diacylglycerol synthetase (n-C16:0), EC 2.7.7.41
   CTP + proton + 1,2-dihexadecanoyl-sn-glycerol 3-phosphate => CDP-1,2-dihexadecanoylglycerol + Diphosphate  (cytosol)
   Genes: 6666666.58860.peg.706 or 6666666.58860.peg.3547

63. Phosphatidylserine syntase (n-C16:0), EC 2.7.8.8
   CDP-1,2-dihexadecanoylglycerol + L-serine => CMP + proton + phosphatidylserine (dihexadecanoyl, n-C16:0)  (cytosol)
   Genes: 6666666.58860.peg.643

64. Phosphatidylserine decarboxylase (n-C16:0), EC 4.1.1.65
   proton + phosphatidylserine (dihexadecanoyl, n-C16:0) => Carbon dioxide + phosphatidylethanolamine (dihexadecanoyl, n-C16:0)  (cytosol)
   Genes: 6666666.58860.peg.644

65. isotetradecanoyl-1-acylglycerol-3-phosphate O-acyltransferase, EC 2.3.1.51
   1-isotetradecanoyl-sn-glycerol 3-phosphate (12-methyl-tridecanoyl, iso-C14) + fa1coa,Iso-C14:0 CoA Isotetradecanoyl-CoA => Coenzyme A + proton + 1,2-diisotetradecanoyl-sn-glycerol 3-phosphate (12-methyl-tridecanoyl, iso-C14)  (cytosol)
   Genes: 6666666.58860.peg.3095 or 6666666.58860.peg.3546

66. isotetradecanoyl-phosphatidate cytidylyltransferase, EC 2.7.7.41
   CTP + proton + 1,2-diisotetradecanoyl-sn-glycerol 3-phosphate (12-methyl-tridecanoyl, iso-C14) => CDP-1,2-diisotetradecanoylglycerol (12-methyl-tridecanoyl, iso-C14) + Diphosphate  (cytosol)
   Genes: 6666666.58860.peg.706 or 6666666.58860.peg.3547

67. isotetradecanoyl-CDPdiacylglycerol-serine O-phosphatidyltransferase, EC 2.7.8.8
   CDP-1,2-diisotetradecanoylglycerol (12-methyl-tridecanoyl, iso-C14) + L-serine => CMP + proton + Phosphatidylserine (12-methyl-tridecanoyl, iso-C14)  (cytosol)
   Genes: 6666666.58860.peg.643

68. isotetradecanoyl-phosphatidylserine decarboxylase, EC 4.1.1.65
   proton + Phosphatidylserine (12-methyl-tridecanoyl, iso-C14) => Carbon dioxide + Phosphatidylethanolamine (12-methyl-tridecanoyl, iso-C14)  (cytosol)
   Genes: 6666666.58860.peg.644

69. isopentadecanoyl-1-acylglycerol-3-phosphate O-acyltransferase, EC 2.3.1.51
   1-isopentadecanoyl-sn-glycerol 3-phosphate (13-methyl-tetradecanoyl, iso-C15) + fa3coa,Iso-C15:0 CoA Isopentadecanoyl-CoA => Coenzyme A + proton + 1,2-diisopentadecanoyl-sn-glycerol 3-phosphate (13-methyl-tetradecanoyl, iso-C15)  (cytosol)
   Genes: 6666666.58860.peg.3095 or 6666666.58860.peg.3546

70. isopentadecanoyl-phosphatidate cytidylyltransferase, EC 2.7.7.41
   CTP + proton + 1,2-diisopentadecanoyl-sn-glycerol 3-phosphate (13-methyl-tetradecanoyl, iso-C15) => CDP-1,2-diisopentadecanoylglycerol (13-methyl-tetradecanoyl, iso-C15) + Diphosphate  (cytosol)
   Genes: 6666666.58860.peg.706 or 6666666.58860.peg.3547

71. isopentadecanoyl-CDPdiacylglycerol-serine O-phosphatidyltransferase, EC 2.7.8.8
   CDP-1,2-diisopentadecanoylglycerol (13-methyl-tetradecanoyl, iso-C15) + L-serine => CMP + proton + Phosphatidylserine (13-methyl-tetradecanoyl, iso-C15)  (cytosol)
   Genes: 6666666.58860.peg.643

72. isopentadecanoyl-phosphatidylserine decarboxylase, EC 4.1.1.65
   proton + Phosphatidylserine (13-methyl-tetradecanoyl, iso-C15) => Carbon dioxide + Phosphatidylethanolamine (13-methyl-tetradecanoyl, iso-C15)  (cytosol)
   Genes: 6666666.58860.peg.644

73. isohexadecanoyl-1-acylglycerol-3-phosphate O-acyltransferase, EC 2.3.1.51
   1-isohexadecanoyl-sn-glycerol 3-phosphate (14-methyl-pentadecanoyl, iso-C16) + fa6coa,Iso-C16:0 CoA Isohexadecanoyl-CoA => Coenzyme A + proton + 1,2-diisohexadecanoyl-sn-glycerol 3-phosphate (14-methyl-pentadecanoyl, iso-C16)  (cytosol)
   Genes: 6666666.58860.peg.3095 or 6666666.58860.peg.3546

74. isohexadecanoyl-phosphatidate cytidylyltransferase, EC 2.7.7.41
   CTP + proton + 1,2-diisohexadecanoyl-sn-glycerol 3-phosphate (14-methyl-pentadecanoyl, iso-C16) => CDP-1,2-diisohexadecanoylglycerol (14-methyl-pentadecanoyl, iso-C16) + Diphosphate  (cytosol)
   Genes: 6666666.58860.peg.706 or 6666666.58860.peg.3547

75. isohexadecanoyl-CDPdiacylglycerol-serine O-phosphatidyltransferase, EC 2.7.8.8
   CDP-1,2-diisohexadecanoylglycerol (14-methyl-pentadecanoyl, iso-C16) + L-serine => CMP + proton + Phosphatidylserine (14-methyl-pentadecanoyl, iso-C16)  (cytosol)
   Genes: 6666666.58860.peg.643

76. isohexadecanoyl-phosphatidylserine decarboxylase, EC 4.1.1.65
   proton + Phosphatidylserine (14-methyl-pentadecanoyl, iso-C16) => Carbon dioxide + Phosphatidylethanolamine (14-methyl-pentadecanoyl, iso-C16)  (cytosol)
   Genes: 6666666.58860.peg.644

77. anteisopentadecanoyl-1-acylglycerol-3-phosphate O-acyltransferase, EC 2.3.1.51
   1-anteisopentadecanoyl-sn-glycerol 3-phosphate (12-methyl-tetradecanoyl, anteiso-C15) + fa4coa,Anteiso-C15:0 CoA Anteisopentadecanoyl-CoA => Coenzyme A + proton + 1,2-dianteisopentadecanoyl-sn-glycerol 3-phosphate (12-methyl-tetradecanoyl, anteiso-C15)  (cytosol)
   Genes: 6666666.58860.peg.3095 or 6666666.58860.peg.3546

78. anteisopentadecanoyl-phosphatidate cytidylyltransferase, EC 2.7.7.41
   CTP + proton + 1,2-dianteisopentadecanoyl-sn-glycerol 3-phosphate (12-methyl-tetradecanoyl, anteiso-C15) => CDP-1,2-dianteisopentadecanoylglycerol (12-methyl-tetradecanoyl, anteiso-C15) + Diphosphate  (cytosol)
   Genes: 6666666.58860.peg.706 or 6666666.58860.peg.3547

79. anteisopentadecanoyl-CDPdiacylglycerol-serine O-phosphatidyltransferase, EC 2.7.8.8
   CDP-1,2-dianteisopentadecanoylglycerol (12-methyl-tetradecanoyl, anteiso-C15) + L-serine => CMP + proton + Phosphatidylserine (12-methyl-tetradecanoyl, anteiso-C15)  (cytosol)
   Genes: 6666666.58860.peg.643

80. anteisopentadecanoyl-phosphatidylserine decarboxylase, EC 4.1.1.65
   proton + Phosphatidylserine (12-methyl-tetradecanoyl, anteiso-C15) => Carbon dioxide + Phosphatidylethanolamine (12-methyl-tetradecanoyl, anteiso-C15)  (cytosol)
   Genes: 6666666.58860.peg.644

81. CDP-diacylglycerol synthetase (n-C12:0), EC 2.7.7.41
   CTP + proton + 1,2-didodecanoyl-sn-glycerol 3-phosphate => CDP-1,2-didodecanoylglycerol + Diphosphate  (cytosol)
   Genes: 6666666.58860.peg.706 or 6666666.58860.peg.3547

82. Phosphatidylserine syntase (n-C12:0), EC 2.7.8.8
   CDP-1,2-didodecanoylglycerol + L-serine => CMP + proton + phosphatidylserine (didodecanoyl, n-C12:0)  (cytosol)
   Genes: 6666666.58860.peg.643

83. Phosphatidylserine decarboxylase (n-C12:0), EC 4.1.1.65
   proton + phosphatidylserine (didodecanoyl, n-C12:0) => Carbon dioxide + phosphatidylethanolamine (didodecanoyl, n-C12:0)  (cytosol)
   Genes: 6666666.58860.peg.644

84. 1-tetradecanoyl-sn-glycerol 3-phosphate O-acyltransferase (n-C14:0), EC 2.3.1.51
   1-tetradecanoyl-sn-glycerol 3-phosphate + Myristoyl-ACP (n-C14:0ACP) => acyl carrier protein + 1,2-ditetradecanoyl-sn-glycerol 3-phosphate  (cytosol)
   Genes: 6666666.58860.peg.3095 or 6666666.58860.peg.3546

85. 1-tetradec-7-enoyl-sn-glycerol 3-phosphate O-acyltransferase (n-C14:1), EC 2.3.1.51
   1-tetradec-7-enoyl-sn-glycerol 3-phosphate + cis-tetradec-7-enoyl-[acyl-carrier protein] (n-C14:1) => acyl carrier protein + 1,2-ditetradec-7-enoyl-sn-glycerol 3-phosphate  (cytosol)
   Genes: 6666666.58860.peg.3095 or 6666666.58860.peg.3546

86. CDP-diacylglycerol synthetase (n-C14:1), EC 2.7.7.41
   CTP + proton + 1,2-ditetradec-7-enoyl-sn-glycerol 3-phosphate => CDP-1,2-ditetradec-7-enoylglycerol + Diphosphate  (cytosol)
   Genes: 6666666.58860.peg.706 or 6666666.58860.peg.3547

87. Phosphatidylserine syntase (n-C14:1), EC 2.7.8.8
   CDP-1,2-ditetradec-7-enoylglycerol + L-serine => CMP + proton + phosphatidylserine (ditetradec-7-enoyl, n-C14:1)  (cytosol)
   Genes: 6666666.58860.peg.643

88. Phosphatidylserine decarboxylase (n-C14:1), EC 4.1.1.65
   proton + phosphatidylserine (ditetradec-7-enoyl, n-C14:1) => Carbon dioxide + phosphatidylethanolamine (ditetradec-7-enoyl, n-C14:1)  (cytosol)
   Genes: 6666666.58860.peg.644

89. 1-hexadecanoyl-sn-glycerol 3-phosphate O-acyltransferase (n-C16:0), EC 2.3.1.51
   1-hexadecanoyl-sn-glycerol 3-phosphate + Palmitoyl-ACP (n-C16:0ACP) => acyl carrier protein + 1,2-dihexadecanoyl-sn-glycerol 3-phosphate  (cytosol)
   Genes: 6666666.58860.peg.3095 or 6666666.58860.peg.3546

90. 1-hexadec-7-enoyl-sn-glycerol 3-phosphate O-acyltransferase (n-C16:1), EC 2.3.1.51
   1-hexadec-9-enoyl-sn-glycerol 3-phosphate + cis-hexadec-9-enoyl-[acyl-carrier protein] (n-C16:1) => acyl carrier protein + 1,2-dihexadec-9-enoyl-sn-glycerol 3-phosphate  (cytosol)
   Genes: 6666666.58860.peg.3095 or 6666666.58860.peg.3546

91. CDP-diacylglycerol synthetase (n-C16:1), EC 2.7.7.41
   CTP + proton + 1,2-dihexadec-9-enoyl-sn-glycerol 3-phosphate => CDP-1,2-dihexadec-9-enoylglycerol + Diphosphate  (cytosol)
   Genes: 6666666.58860.peg.706 or 6666666.58860.peg.3547

92. Phosphatidylserine syntase (n-C16:1), EC 2.7.8.8
   CDP-1,2-dihexadec-9-enoylglycerol + L-serine => CMP + proton + phosphatidylserine (dihexadec-9-enoyl, n-C16:1)  (cytosol)
   Genes: 6666666.58860.peg.643

93. Phosphatidylserine decarboxylase (n-C16:1), EC 4.1.1.65
   proton + phosphatidylserine (dihexadec-9-enoyl, n-C16:1) => Carbon dioxide + phosphatidylethanolamine (dihexadec-9enoyl, n-C16:1)  (cytosol)
   Genes: 6666666.58860.peg.644

94. 1-octadecanoyl-sn-glycerol 3-phosphate O-acyltransferase (n-C18:0), EC 2.3.1.51
   1-octadecanoyl-sn-glycerol 3-phosphate + Octadecanoyl-ACP (n-C18:0ACP) => acyl carrier protein + 1,2-dioctadecanoyl-sn-glycerol 3-phosphate  (cytosol)
   Genes: 6666666.58860.peg.3095 or 6666666.58860.peg.3546

95. 1-octadec-7-enoyl-sn-glycerol 3-phosphate O-acyltransferase (n-C18:1), EC 2.3.1.51
   1-octadec-11-enoyl-sn-glycerol 3-phosphate + cis-octadec-11-enoyl-[acyl-carrier protein] (n-C18:1) => acyl carrier protein + 1,2-dioctadec-11-enoyl-sn-glycerol 3-phosphate  (cytosol)
   Genes: 6666666.58860.peg.3095 or 6666666.58860.peg.3546

96. CDP-diacylglycerol synthetase (n-C18:1), EC 2.7.7.41
   CTP + proton + 1,2-dioctadec-11-enoyl-sn-glycerol 3-phosphate => CDP-1,2-dioctadec-11-enoylglycerol + Diphosphate  (cytosol)
   Genes: 6666666.58860.peg.706 or 6666666.58860.peg.3547

97. Phosphatidylserine syntase (n-C18:1), EC 2.7.8.8
   CDP-1,2-dioctadec-11-enoylglycerol + L-serine => CMP + proton + phosphatidylserine (dioctadec-11-enoyl, n-C18:1)  (cytosol)
   Genes: 6666666.58860.peg.643

98. Phosphatidylserine decarboxylase (n-C18:1), EC 4.1.1.65
   proton + phosphatidylserine (dioctadec-11-enoyl, n-C18:1) => Carbon dioxide + phosphatidylethanolamine (dioctadec-11-enoyl, n-C18:1)  (cytosol)
   Genes: 6666666.58860.peg.644

99. 6-carboxyhexanoate-CoA ligase, EC 6.2.1.14
   ATP + Coenzyme A + Pimelate => AMP + Pimeloyl-CoA + Diphosphate  (cytosol)

100. diacylglycerol kinase (n-C12:0), EC 2.7.1.107
   1,2-Diacyl-sn-glycerol (didodecanoyl, n-C12:0) + ATP => ADP + proton + 1,2-didodecanoyl-sn-glycerol 3-phosphate  (cytosol)
   Genes: 6666666.58860.peg.2258

101. diacylglycerol kinase (n-C14:0), EC 2.7.1.107
   1,2-Diacyl-sn-glycerol (ditetradecanoyl, n-C14:0) + ATP => ADP + proton + 1,2-ditetradecanoyl-sn-glycerol 3-phosphate  (cytosol)
   Genes: 6666666.58860.peg.2258

102. diacylglycerol kinase (n-C14:1), EC 2.7.1.107
   1,2-Diacyl-sn-glycerol (ditetradec-7-enoyl, n-C14:1) + ATP => ADP + proton + 1,2-ditetradec-7-enoyl-sn-glycerol 3-phosphate  (cytosol)
   Genes: 6666666.58860.peg.2258

103. diacylglycerol kinase (n-C16:0), EC 2.7.1.107
   1,2-Diacyl-sn-glycerol (dihexadecanoyl, n-C16:0) + ATP => ADP + proton + 1,2-dihexadecanoyl-sn-glycerol 3-phosphate  (cytosol)
   Genes: 6666666.58860.peg.2258

104. diacylglycerol kinase (n-C16:1), EC 2.7.1.107
   1,2-Diacyl-sn-glycerol (dihexadec-9-enoyl, n-C16:1) + ATP => ADP + proton + 1,2-dihexadec-9-enoyl-sn-glycerol 3-phosphate  (cytosol)
   Genes: 6666666.58860.peg.2258

105. diacylglycerol kinase (n-C18:0), EC 2.7.1.107
   1,2-Diacyl-sn-glycerol (dioctadecanoyl, n-C18:0) + ATP => ADP + proton + 1,2-dioctadecanoyl-sn-glycerol 3-phosphate  (cytosol)
   Genes: 6666666.58860.peg.2258

106. diacylglycerol kinase (n-C18:1), EC 2.7.1.107
   1,2-Diacyl-sn-glycerol (dioctadec-11-enoyl, n-C18:1) + ATP => ADP + proton + 1,2-dioctadec-11-enoyl-sn-glycerol 3-phosphate  (cytosol)
   Genes: 6666666.58860.peg.2258

107. Glycerophosphodiester Phosphodiesterase (Glycerophosphocholine), EC 3.1.4.2, 3.1.4.46
   sn-Glycero-3-phosphocholine + Water => Choline + Glycerol 3-phosphate + proton  (cytosol)
   Genes: 6666666.58860.peg.4463 or 6666666.58860.peg.2746

108. Glycerophosphodiester phosphodiesterase (Glycerophosphoethanolamine), EC 3.1.4.46
   sn-Glycero-3-phosphoethanolamine + Water => Ethanolamine + Glycerol 3-phosphate + proton  (cytosol)
   Genes: 6666666.58860.peg.4463 or 6666666.58860.peg.2746

109. Glycerophosphodiester phosphodiesterase (Glycerophosphoglycerol), EC 3.1.4.46
   Glycerophosphoglycerol + Water => Glycerol 3-phosphate + Glycerol + proton  (cytosol)
   Genes: 6666666.58860.peg.4463 or 6666666.58860.peg.2746

110. anteisoheptadecanoyl-Diacylglycerol kinase, EC 2.7.1.107
   1,2-Dianteisoheptadecanoyl-sn-glycerol + ATP => ADP + proton + 1,2-dianteisoheptadecanoyl-sn-glycerol 3-phosphate (14-methyl-hexadecanoyl, anteiso-C17)  (cytosol)
   Genes: 6666666.58860.peg.2258

111. anteisopentadecanoyl-Diacylglycerol kinase, EC 2.7.1.107
   1,2-Dianteisopentadecanoyl-sn-glycerol + ATP => ADP + proton + 1,2-dianteisopentadecanoyl-sn-glycerol 3-phosphate (12-methyl-tetradecanoyl, anteiso-C15)  (cytosol)
   Genes: 6666666.58860.peg.2258

112. isoheptadecanoyl-Diacylglycerol kinase, EC 2.7.1.107
   1,2-Diisoheptadecanoyl-sn-glycerol + ATP => ADP + proton + 1,2-diisoheptadecanoyl-sn-glycerol 3-phosphate (15-methyl-hexadecanoyl, iso-C17)  (cytosol)
   Genes: 6666666.58860.peg.2258

113. isohexadecanoyl-Diacylglycerol kinase, EC 2.7.1.107
   1,2-Diisohexadecanoyl-sn-glycerol + ATP => ADP + proton + 1,2-diisohexadecanoyl-sn-glycerol 3-phosphate (14-methyl-pentadecanoyl, iso-C16)  (cytosol)
   Genes: 6666666.58860.peg.2258

114. isopentadecanoyl-Diacylglycerol kinase, EC 2.7.1.107
   1,2-Diisopentadecanoyl-sn-glycerol + ATP => ADP + proton + 1,2-diisopentadecanoyl-sn-glycerol 3-phosphate (13-methyl-tetradecanoyl, iso-C15)  (cytosol)
   Genes: 6666666.58860.peg.2258

115. isotetradecanoyl-Diacylglycerol kinase, EC 2.7.1.107
   1,2-Diisotetradecanoyl-sn-glycerol + ATP => ADP + proton + 1,2-diisotetradecanoyl-sn-glycerol 3-phosphate (12-methyl-tridecanoyl, iso-C14)  (cytosol)
   Genes: 6666666.58860.peg.2258

Genes: 6666666.58860.peg.2409, 6666666.58860.peg.3095, 6666666.58860.peg.3546, 6666666.58860.peg.997, 6666666.58860.peg.427, 6666666.58860.peg.3692, 6666666.58860.peg.679, 6666666.58860.peg.2258, 6666666.58860.peg.706, 6666666.58860.peg.3547, 6666666.58860.peg.3773, 6666666.58860.peg.4463, 6666666.58860.peg.2746, 6666666.58860.peg.3548, 6666666.58860.peg.644, 6666666.58860.peg.643

Subsystem: Glycerophospholipid metabolism